Pyruvate metabolism in Lacticaseibacillus paracasei
Subsystem of Lactobacillus paracasei strain L9 (Tjmoutinho/Lactobacillus), a genome-scale metabolic model of Lacticaseibacillus paracasei. It holds 11 reactions and 20 genes.
The model file names no subsystems; reactions are grouped by the subsystem or pathway that their identifiers have in BiGG, VMH, KEGG or MetaCyc, so a group may be only a fragment of its pathway.

1. (R)-Lactate:ferricytochrome-c 2-oxidoreductase, EC 1.1.2.4
   2 Cytochrome c3+ + D-Lactate ⇌ Pyruvate + 2 H+ + 2 Cytochrome c2+  (cytosol)
   Genes: 1597_._20_._peg_._149 or 1597_._20_._peg_._2315

2. Pyruvate:oxygen 2-oxidoreductase (phosphorylating), EC 1.2.3.3
   O2 + Phosphate + Pyruvate + H+ → CO2 + H2O2 + Acetylphosphate  (cytosol)
   Genes: 1597_._20_._peg_._1987 or 1597_._20_._peg_._2301

3. (R)-Lactate:NAD+ oxidoreductase, EC 1.1.1.28
   NAD + D-Lactate ⇌ NADH + Pyruvate + H+  (cytosol)
   Genes: (1597_._20_._peg_._149 or 1597_._20_._peg_._2315) or (1597_._20_._peg_._149 or 1597_._20_._peg_._2315)

4. (S)-Lactate:ferricytochrome-c 2-oxidoreductase, EC 1.1.2.3
   2 Cytochrome c3+ + L-Lactate ⇌ Pyruvate + 2 H+ + 2 Cytochrome c2+  (cytosol)
   Genes: 1597_._20_._peg_._1503 or 1597_._20_._peg_._2715 or 1597_._20_._peg_._2772 or 1597_._20_._peg_._712

5. ATP:pyruvate,phosphate phosphotransferase, EC 2.7.9.1
   ATP + Phosphate + Pyruvate ⇌ PPi + AMP + Phosphoenolpyruvate + 2 H+  (cytosol)
   Genes: 1597_._20_._peg_._2520

6. Acetyl-CoA:formate C-acetyltransferase, EC 2.3.1.54
   Acetyl-CoA + Formate ⇌ CoA + Pyruvate  (cytosol)
   Genes: 1597_._20_._peg_._1605 or 1597_._20_._peg_._1607

7. oxaloacetate carboxy-lyase (pyruvate-forming), EC 1.1.1.38, 1.1.1.40, 4.1.1.112
   Oxaloacetate + H+ → CO2 + Pyruvate  (cytosol)
   Genes: 1597_._20_._peg_._2056 or 1597_._20_._peg_._2064 or 1597_._20_._peg_._2063 or 1597_._20_._peg_._1693

8. (S)-lactaldehyde:NAD+ oxidoreductase, EC 1.2.1.-, 1.2.1.21, 1.2.1.22
   H2O + NAD + L-Lactaldehyde ⇌ NADH + 2 H+ + L-Lactate  (cytosol)
   Genes: 1597_._20_._peg_._2598

9. (S)-lactate acetaldehyde-lyase (formate-forming), EC 4.1.2.36
   L-Lactate ⇌ Formate + Acetaldehyde  (cytosol)
   Genes: 1597_._20_._peg_._289 or 1597_._20_._peg_._9

10. (S)-malate:NAD+ oxidoreductase (decarboxylating), EC 1.1.1.38, 1.1.1.39
   NAD + L-Malate → NADH + CO2 + Pyruvate  (cytosol)
   Genes: 1597_._20_._peg_._834

11. (S)-Malate:NADP+ oxidoreductase(oxaloacetate-decarboxylating), EC 1.1.1.40
   NADP + L-Malate → NADPH + CO2 + Pyruvate  (cytosol)
   Genes: 1597_._20_._peg_._3085

Genes: 1597_._20_._peg_._1987, 1597_._20_._peg_._2301, 1597_._20_._peg_._149, 1597_._20_._peg_._2315, 1597_._20_._peg_._2056, 1597_._20_._peg_._2064, 1597_._20_._peg_._2063, 1597_._20_._peg_._1693, 1597_._20_._peg_._1503, 1597_._20_._peg_._2715, 1597_._20_._peg_._2772, 1597_._20_._peg_._712, 1597_._20_._peg_._2598, 1597_._20_._peg_._2520, 1597_._20_._peg_._834, 1597_._20_._peg_._3085, 1597_._20_._peg_._289, 1597_._20_._peg_._9, 1597_._20_._peg_._1605, 1597_._20_._peg_._1607